One subsystem of AGORA 1.03 Bifidobacterium animalis lactis DSM 10140, a genome-scale metabolic model of Bifidobacterium animalis lactis DSM 10140: 17 reactions and 16 genes.

1. alcohol dehydrogenase (ethanol), EC 1.1.1.1, 1.1.1.71
   ethanol + NAD+ <-> acetaldehyde + H+ + NADH  (cytosol)
   Genes: 555970.12.peg.126 or 555970.12.peg.397

2. Enolase, EC 4.2.1.11
   D-Glycerate 2-phosphate <-> H2O + Phosphoenolpyruvate  (cytosol)
   Genes: 555970.12.peg.1029

3. Pyruvate Kinase, EC 2.7.1.40
   ADP + H+ + Phosphoenolpyruvate -> ATP + pyruvate  (cytosol)
   Genes: 555970.12.peg.995

4. L-Lactate Dehydrogenase, EC 1.1.1.27
   (S)-lactate + NAD+ <-> H+ + NADH + pyruvate  (cytosol)
   Genes: 555970.12.peg.1231 or 555970.12.peg.337

5. glucose-1-phosphate adenylyltransferase, EC 2.7.7.27
   ATP + D-Glucose 1-phosphate + H+ -> ADP alpha-D-glucoside(2-) + Diphosphate  (cytosol)
   Genes: 555970.12.peg.924

6. Polyphosphate glucokinase (EC 2.7.1.63)
   D-glucose + triphosphate(5-) -> D-Glucose 6-phosphate + H+ + Diphosphate  (cytosol)
   Genes: 555970.12.peg.713

7. alpha-D-Glucose 6-phosphate ketol-isomerase, EC 5.1.3.15, 5.3.1.9
   D-Glucose 6-phosphate <-> beta-D-glucose 6-phosphate  (cytosol)
   Genes: 555970.12.peg.306

8. beta-D-Glucose 6-phosphate ketol-isomerase, EC 5.3.1.9
   beta-D-glucose 6-phosphate <-> D-Fructose 6-phosphate  (cytosol)
   Genes: 555970.12.peg.306

9. Phosphofructokinase, EC 2.7.1.11
   ATP + D-Fructose 6-phosphate -> ADP + D-Fructose 1,6-bisphosphate + H+  (cytosol)

10. Fructose-Bisphosphate Aldolase, EC 4.1.2.13
   D-Fructose 1,6-bisphosphate <-> Dihydroxyacetone phosphate + Glyceraldehyde 3-phosphate  (cytosol)
   Genes: 555970.12.peg.130

11. Triose-Phosphate Isomerase, EC 5.3.1.1
   Dihydroxyacetone phosphate <-> Glyceraldehyde 3-phosphate  (cytosol)
   Genes: 555970.12.peg.859

12. Glyceraldehyde-3-Phosphate Dehydrogenase, EC 1.2.1.12, 1.2.1.59
   Glyceraldehyde 3-phosphate + NAD+ + phosphate <-> 3-Phospho-D-glyceroyl phosphate + H+ + NADH  (cytosol)
   Genes: 555970.12.peg.1176

13. Phosphoglycerate Kinase, EC 2.7.2.3
   3-Phospho-D-glycerate + ATP <-> 3-Phospho-D-glyceroyl phosphate + ADP  (cytosol)
   Genes: 555970.12.peg.860

14. Glucose-6-Phosphate Isomerase, EC 5.3.1.9
   D-Glucose 6-phosphate <-> D-Fructose 6-phosphate  (cytosol)
   Genes: 555970.12.peg.306

15. Phosphoglucomutase, EC 5.4.2.2, 5.4.2.5, 5.4.2.8
   D-Glucose 1-phosphate <-> D-Glucose 6-phosphate  (cytosol)
   Genes: 555970.12.peg.1012 or 555970.12.peg.442

16. Hexokinase (D-Glucose:ATP), EC 2.7.1.1, 2.7.1.2
   ATP + D-glucose -> ADP + D-Glucose 6-phosphate + H+  (cytosol)

17. Phosphoglycerate Mutase, EC 5.4.2.1, 5.4.2.11, 5.4.2.12
   D-Glycerate 2-phosphate <-> 3-Phospho-D-glycerate  (cytosol)
   Genes: 555970.12.peg.462

Subsystem: Glycolysis/gluconeogenesis